Carbapenem biosynthesis - Brucella abortus bv. 6 870
KEGG pathway babr00332
Organism: Brucella abortus bv. 6 870 (Prokaryotes > Bacteria > Alphaproteobacteria > Brucella)
Genes are placed on KEGG's reference pathway by orthology. The organism may not use every step.
Class: Metabolism > Biosynthesis of other secondary metabolites

[Reactions]
L-Glutamate => L-Glutamyl 5-phosphate. ATP + L-Glutamate <=> ADP + L-Glutamyl 5-phosphate (R00239, EC 2.7.2.11). Catalysed by glutamate 5-kinase: proB (DO74_98).
L-Glutamyl 5-phosphate => L-Glutamate 5-semialdehyde. L-Glutamate 5-semialdehyde + Orthophosphate + NADP+ <=> L-Glutamyl 5-phosphate + NADPH + H+ (R03313, EC 1.2.1.41). Catalysed by glutamate-5-semialdehyde dehydrogenase: proA (DO74_99).
